Cholesterol metabolism in Streptococcus equi subsp equi 4047
Subsystem of AGORA2 Streptococcus equi subsp equi 4047, a genome-scale metabolic model of Streptococcus equi subsp equi 4047, version 2.01. It holds 5 reactions and 3 genes.

1. Dimethylallyltranstransferase (DMATT), EC 2.5.1.1
   Dimethylallyl diphosphate + Isopentenyl diphosphate -> Geranyl diphosphate + Diphosphate  (cytosol)
   Genes: (g.26915.CDS.1921 or g.26915.CDS.515) and (g.26915.CDS.1921 or g.26915.CDS.515) and (g.26915.CDS.1921 or g.26915.CDS.515)
   Rhea 22411; KEGG R01658; MetaNetX MNXR97512

2. Geranyltranstransferase (GRTT), EC 2.5.1.10
   Geranyl diphosphate + Isopentenyl diphosphate -> Farnesyl diphosphate + Diphosphate  (cytosol)
   Genes: (g.26915.CDS.1921 or g.26915.CDS.515) and (g.26915.CDS.1921 or g.26915.CDS.515) and (g.26915.CDS.1921 or g.26915.CDS.515)
   Rhea 19364; KEGG R02003; MetaNetX MNXR99634

3. Farnesyltranstransferase (FRTT), EC 2.5.1.29
   Farnesyl diphosphate + Isopentenyl diphosphate -> 2-trans,6-trans,10-trans-geranylgeranyl diphosphate(3-) + Diphosphate  (cytosol)
   Genes: g.26915.CDS.1921 or g.26915.CDS.515
   MetaNetX MNXR55435

4. Farnesyltranstransferase (Trans, Trans, Cis-Geranylgeranyl Diphosphate-Generating) (FT), EC 2.5.1.-
   Farnesyl diphosphate + Isopentenyl diphosphate -> Diphosphate + trans,trans,cis-Geranylgeranyl diphosphate  (cytosol)
   Genes: g.26915.CDS.2288
   MetaNetX MNXR99666

5. (R)-Mevalonate:NADP+ Oxidoreductase (Coa Acylating) (r0488), EC 1.1.1.34
   Coenzyme A + (R)-mevalonate + 2 Nicotinamide adenine dinucleotide phosphate <-> 2 proton + Hydroxymethylglutaryl-CoA + 2 Nicotinamide adenine dinucleotide phosphate - reduced  (cytosol)
   MetaNetX MNXR2981

Genes: g.26915.CDS.1921, g.26915.CDS.515, g.26915.CDS.2288